Path2Models BMID000000141785: Brassinosteroid biosynthesis
Organism: Arthrobacter sp. (strain FB24)
1 reaction and 1 gene.
The model assigns no subsystems; reactions are grouped by the KEGG pathway of their KEGG reaction, so a group may be only a fragment of its pathway. Arrows are two-way because the pipeline did not curate directions.

- H(+) + NADH(2-) + campest-4-en-3-one ⇌ campest-4-en-3beta-ol + NAD(+) in the intracellular. 3-beta-hydroxysteroid dehydrogenase (EC 1.1.1.-, 1.1.1.145), encoded by MetaCyc_GHIF_1880_MONOMER.